Amino sugar and nucleotide sugar metabolism in Toxoplasma gondii ME49
Subsystem of iTgo2020_krishnan (maureencarey/paradigm), a genome-scale metabolic model of Toxoplasma gondii ME49. It holds 10 reactions and 9 genes.

- ATP + D-Glucosamine <=> ADP + D-Glucosamine 6-phosphate in the cytosol. ATP:D-glucosamine 6-phosphotransferase (EC 2.7.1.1, 2.7.1.8), encoded by TGME49_265450.
- H2O + D-Glucosamine 6-phosphate => Ammonia + beta-D-Fructose 6-phosphate in the cytosol. D-glucosamine-6-phosphate aminohydrolase (ketol isomerizing); (EC 3.5.99.6), encoded by SIR2 [TGME49_227020].
- Acetyl-CoA + D-Glucosamine 6-phosphate <=> CoA + H+ + N-Acetyl-D-glucosamine 6-phosphate in the cytosol. acetyl-CoA:D-glucosamine-6-phosphate N-acetyltransferase (EC 2.3.1.4), no gene assigned.
- N-Acetyl-D-glucosamine 6-phosphate <=> N-Acetyl-alpha-D-glucosamine 1-phosphate in the cytosol. N-Acetyl-D-glucosamine 1-phosphate 1,6-phosphomutase (EC 5.4.2.3), encoded by TGME49_264650.
- UTP + N-Acetyl-alpha-D-glucosamine 1-phosphate <=> Diphosphate + UDP-N-acetyl-alpha-D-glucosamine in the cytosol. UTP:N-acetyl-alpha-D-glucosamine-1-phosphate uridylyltransferase (EC 2.7.7.23), encoded by TGME49_264780.
- UDP-N-acetyl-alpha-D-glucosamine + Dolichyl phosphate <=> H+ + UMP + N-Acetyl-D-glucosaminyl-diphosphodolichol in the cytosol. UDP-N-acetyl-D-glucosamine:dolichyl-phosphate N-acetyl-D-glucosamine phosphotransferase (EC 2.7.8.15), encoded by TGME49_244520.
- UDP-N-acetyl-alpha-D-glucosamine + N-Acetyl-D-glucosaminyl-diphosphodolichol <=> UDP + Chitobiosyldiphosphodolichol in the cytosol. UDP-N-acetyl-D-glucosamine:N-acetyl-D-glucosaminyl diphosphodolichol N-acetyl-D-glucosaminyltransferase (EC 2.4.1.141), encoded by TGME49_268340.
- UTP + beta-L-Arabinose 1-phosphate <=> Diphosphate + UDP-L-arabinose in the cytosol. UTP:beta-L-arabinose-1-phosphate uridylyltransferase (EC 2.7.7.64), encoded by TGME49_218200.
- Protein asparagine + Dolichyl diphosphooligosaccharide <=> Dolichyl diphosphate + Glycoprotein with the oligosaccharide chain attached by N-glycosyl linkage to protein L-asparagine in the cytosol. dolichyl-diphosphooligosaccharide:protein-L-asparagine oligopolysaccharidotransferase (EC 2.4.99.18), encoded by TGME49_231430.
- NADH + 2 Ferricytochrome b5 => NAD+ + H+ + 2 Ferrocytochrome b5 in the apicoplast. Cytochrome-b5 reductase (EC 1.6.2.2), encoded by TGME49_262910.

Genes: TGME49_264780, SIR2, TGME49_244520, TGME49_265450, TGME49_218200, TGME49_231430, TGME49_268340, TGME49_264650, TGME49_262910